# Amino Sugar and Nucleotide Sugar Metabolism I (SMP0440304)

Organism: Escherichia coli W
Category: Metabolite Pathway / Metabolic
Propagated by homology from SMP0000905

## Description
The synthesis of amino sugars and nucleotide sugars starts with the phosphorylation of N-Acetylmuramic acid (MurNac) through its transport from the periplasmic space to the cytoplasm. Once in the cytoplasm, MurNac and water undergo a reversible reaction through a N-acetylmuramic acid 6-phosphate etherase, producing a D-lactic acid and N-Acetyl-D-Glucosamine 6-phosphate. This latter compound can also be introduced into the cytoplasm through a phosphorylating PTS permase in the inner membrane that allows for the transport of N-Acetyl-D-glucosamine from the periplasmic space. N-Acetyl-D-Glucosamine 6-phosphate can also be obtained from chitin dependent reactions. Chitin is hydrated through a bifunctional chitinase to produce chitobiose. This in turn gets hydrated by a beta-hexosaminidase to produce N-acetyl-D-glucosamine. The latter undergoes an atp dependent phosphorylation leading to the production of N-Acetyl-D-Glucosamine 6-phosphate. N-Acetyl-D-Glucosamine 6-phosphate is then be deacetylated in order to produce Glucosamine 6-phosphate through a N-acetylglucosamine-6-phosphate deacetylase. This compound can either be isomerized or deaminated into Beta-D-fructofuranose 6-phosphate through a glucosamine-fructose-6-phosphate aminotransferase and a glucosamine-6-phosphate deaminase respectively. Glucosamine 6-phosphate undergoes a reversible reaction to glucosamine 1 phosphate through a phosphoglucosamine mutase. This compound is then acetylated through a bifunctional protein glmU to produce a N-Acetyl glucosamine 1-phosphate. N-Acetyl glucosamine 1-phosphate enters the nucleotide sugar synthesis by reacting with UTP and hydrogen ion through a bifunctional protein glmU releasing pyrophosphate and a Uridine diphosphate-N-acetylglucosamine.This compound can either be isomerized into a UDP-N-acetyl-D-mannosamine or undergo a reaction with phosphoenolpyruvic acid through UDP-N-acetylglucosamine 1-carboxyvinyltransferase releasing a phosphate and a UDP-N-Acetyl-alpha-D-glucosamine-enolpyruvate. UDP-N-acetyl-D-mannosamine undergoes a NAD dependent dehydrogenation through a UDP-N-acetyl-D-mannosamine dehydrogenase, releasing NADH, a hydrogen ion and a UDP-N-Acetyl-alpha-D-mannosaminuronate, This compound is then used in the production of enterobacterial common antigens. UDP-N-Acetyl-alpha-D-glucosamine-enolpyruvate is reduced through a NADPH dependent UDP-N-acetylenolpyruvoylglucosamine reductase, releasing a NADP and a UDP-N-acetyl-alpha-D-muramate. The latter is also involved in the D-glutamine and D-glutamate metabolism.

## References
PMID 6395859, PMID 18334534, PMID 7686882, PMID 8244950, PMID 9278503, PMID 16738553, PMID 8407787, PMID 8083170, PMID 2457575, PMID 2411636, PMID 2960675, PMID 8764513